Tryptophan metabolism in Yarrowia lipolytica
Subsystem of Genome-scale model of Yarrowia lipolytica W29 (yhong075-sketch/iyali26_gem), a genome-scale metabolic model of Yarrowia lipolytica. It holds 15 reactions and 14 genes.

1. L-tryptophan:oxygen 2,3-oxidoreductase (decyclizing), EC 1.13.11.52
   oxygen + L-tryptophan => N-formyl-L-kynurenine  (cytoplasm)
   Genes: YALI1_F33861g [YALI1F33861g]
   Rhea 24536, 24537; KEGG R00678; MetaNetX MNXR146593

2. N-formyl-L-kynurenine amidohydrolase, EC 3.5.1.9
   H2O + N-formyl-L-kynurenine => formate + L-kynurenine  (cytoplasm)
   Genes: YALI1_E34072g [YALI1E34072g]
   Rhea 13009, 13010; KEGG R01959; MetaNetX MNXR153575

3. kynureninase, EC 3.7.1.3
   H2O + L-kynurenine => L-alanine + anthranilate  (cytoplasm)
   Genes: COBRAProtein44 [YALI1B29867g]
   Rhea 16813, 16814; KEGG R00987; MetaNetX MNXR100946

4. kynurenine aminotransferase
   pyruvate + L-kynurenine <=> L-alanine + kynurenic acid + H2O  (cytoplasm)
   Genes: YALI1_E34072g [YALI1E34072g]

5. spontaneous kynurenic acid to quinaldic acid
   kynurenic acid => quinaldic acid  (cytoplasm)

6. kynurenine 3-monooxygenase, EC 1.14.13.9
   H+_p+1 + NADPH + oxygen + L-kynurenine => H2O + NADP(+)_C21H28N7O17P3 + 3-hydroxy-L-kynurenine  (cytoplasm)
   Genes: COBRAProtein459 [YALI1D12493g]
   Rhea 20545, 20546; KEGG R01960; MetaNetX MNXR100947

7. 3-hydroxy-L-kynurenine hydrolase, EC 3.7.1.3
   H2O + 3-hydroxy-L-kynurenine => 3-hydroxyanthranilate + L-alanine  (cytoplasm)
   Genes: COBRAProtein44 [YALI1B29867g]
   Rhea 25143, 25144; KEGG R02668; MetaNetX MNXR100656

8. 3-hydroxyanthranilate 3,4-dioxygenase, EC 1.13.11.6
   oxygen + 3-hydroxyanthranilate => H+_p+1 + 2-amino-3-carboxymuconate-6-semialdehyde  (cytoplasm)
   Genes: COBRAProtein46 [YALI1B04309g]
   MetaNetX MNXR198090

9. 3-(indol-3-yl)pyruvate carboxy-lyase [(2-indol-3-yl)acetaldehyde-forming], EC 4.1.1.43, 4.1.1.74
   H+_p+1 + Indolepyruvate => CO2 + Indole-3-acetaldehyde  (cytoplasm)
   Rhea 18017, 18018; KEGG R01974; MetaNetX MNXR100837

10. Indole-3-acetaldehyde:NAD+ oxidoreductase, EC 1.2.1.3, 1.2.1.5
   H2O + NAD + Indole-3-acetaldehyde => NADH + indole-3-acetate  (cytoplasm)
   Genes: YALI1_B02194g [YALI1B02194g] or YALI1_C04093g [YALI1C04093g] or COBRAProtein147 [YALI1E00588g] or YALI1_F31215g [YALI1F31215g]
   Rhea 30867, 30868; KEGG R02678; MetaNetX MNXR95744

11. tryptophan transaminase, EC 2.6.1.27, 2.6.1.57
   2-oxoglutarate + L-tryptophan => L-glutamate + indole-3-pyruvate + H+_p+1  (cytoplasm)
   Genes: YALI1_E24922g [YALI1E24922g]
   Rhea 14093, 14094; KEGG R00684; MetaNetX MNXR146599

12. tryptophanyl-tRNA synthetase, EC 6.1.1.2
   ATP + L-tryptophan + tRNA(Trp) => AMP + diphosphate + Trp-tRNA(Trp)  (cytoplasm)
   Genes: YALI1_B12010g [YALI1B12010g]
   MetaNetX MNXR146601

13. tryptophanyl-tRNA synthetase, EC 6.1.1.2
   ATP + L-tryptophan + tRNA(Trp), mitchondrial => AMP + diphosphate + Trp-tRNA(Trp)  (mitochondria)
   Genes: YALI1_C25598g [YALI1C25598g]
   MetaNetX MNXR146601

14. L-Tryptophan:2-oxoglutarate aminotransferase, EC 2.6.1.57
   2-oxoglutarate + L-tryptophan => L-glutamate + Indolepyruvate  (cytoplasm)
   Genes: YALI1_E24922g [YALI1E24922g]
   Rhea 14093, 14094; KEGG R00684; MetaNetX MNXR146599

15. Indole-3-acetamide amidohydrolase, EC 3.5.1.4
   H2O + (Indol-3-yl)acetamide => ammonium + indole-3-acetate  (cytoplasm)
   Genes: YALI1_E41276g [YALI1E41276g] or YALI1_F21875g [YALI1F21875g]
   Rhea 34371, 34372; KEGG R03096; MetaNetX MNXR154639